Bacteroides_carvme_arul (Aruldoss-Immanuel/Community_model): Valine, leucine, and isoleucine metabolism
Organism: an organism or community that the file does not name
18 reactions and 11 genes.
The model file names no subsystems; reactions are grouped by the subsystem or pathway that their identifiers have in BiGG, VMH, KEGG or MetaCyc, so a group may be only a fragment of its pathway.

1. 2-aceto-2-hydroxybutanoate synthase, EC 2.2.1.6
   2-Oxobutanoate + H+ + Pyruvate => (S)-2-Aceto-2-hydroxybutanoate + CO2  (cytosol)
   Genes: QMW87618_1 or QMW89015_1 or QMW89016_1 or (QMW87618_1 and QMW89016_1) or (QMW89015_1 and QMW89016_1)

2. Ketol-acid reductoisomerase (2-Acetolactate), EC 1.1.1.86
   (S)-2-Aceto-2-hydroxybutanoate + H+ + Nicotinamide adenine dinucleotide phosphate - reduced <=> (R)-2,3-Dihydroxy-3-methylpentanoate + Nicotinamide adenine dinucleotide phosphate  (cytosol)

3. Dihydroxy-acid dehydratase (2,3-dihydroxy-3-methylpentanoate), EC 4.2.1.9
   (R)-2,3-Dihydroxy-3-methylpentanoate => (S)-3-Methyl-2-oxopentanoate + H2O  (cytosol)
   Genes: QMW89017_1

4. Isoleucine transaminase, EC 2.6.1.42
   2-Oxoglutarate + L-Isoleucine <=> (S)-3-Methyl-2-oxopentanoate + L-Glutamate  (cytosol)
   Genes: QMW86256_1

5. Leucine transaminase, EC 2.6.1.42, 2.6.1.6, 2.6.1.67
   2-Oxoglutarate + L-Leucine <=> 4-Methyl-2-oxopentanoate + L-Glutamate  (cytosol)
   Genes: QMW86256_1

6. Valine transaminase, EC 2.6.1.42, 2.6.1.6
   2-Oxoglutarate + L-Valine <=> 3-Methyl-2-oxobutanoate + L-Glutamate  (cytosol)
   Genes: QMW86256_1

7. 2-isopropylmalate synthase, EC 2.3.3.13
   3-Methyl-2-oxobutanoate + Acetyl-CoA + H2O => 3-Carboxy-3-hydroxy-4-methylpentanoate + Coenzyme A + H+  (cytosol)
   Genes: QMW88813_1 or QMW89396_1

8. 2-isopropylmalate hydratase, EC 4.2.1.33
   2-Isopropylmaleate + H2O <=> 3-Carboxy-3-hydroxy-4-methylpentanoate  (cytosol)
   Genes: QMW88811_1 or QMW88812_1 or (QMW88811_1 and QMW88812_1)

9. Valine dehydrogenase, EC 1.4.1.23, 1.4.1.9
   H2O + Nicotinamide adenine dinucleotide + L-Valine <=> 3-Methyl-2-oxobutanoate + H+ + Nicotinamide adenine dinucleotide - reduced + Ammonium  (cytosol)

10. Acetolactate synthase, EC 2.2.1.6
   H+ + 2 Pyruvate => (S)-2-Acetolactate + CO2  (cytosol)
   Genes: QMW87618_1 or QMW89015_1 or QMW89016_1 or (QMW87618_1 and QMW89016_1) or (QMW89015_1 and QMW89016_1)

11. Ketol-acid reductoisomerase (2,3-dihydroxy-3-methylbutanoate), EC 1.1.1.383, 1.1.1.86
   (R)-2,3-Dihydroxy-3-methylbutanoate + Nicotinamide adenine dinucleotide phosphate <=> (S)-2-Acetolactate + H+ + Nicotinamide adenine dinucleotide phosphate - reduced  (cytosol)

12. Dihydroxy-acid dehydratase (2,3-dihydroxy-3-methylbutanoate), EC 4.2.1.9
   (R)-2,3-Dihydroxy-3-methylbutanoate => 3-Methyl-2-oxobutanoate + H2O  (cytosol)
   Genes: QMW89017_1

13. 3-isopropylmalate dehydrogenase, EC 1.1.1.85
   3-Carboxy-2-hydroxy-4-methylpentanoate + Nicotinamide adenine dinucleotide => 3-Carboxy-4-methyl-2-oxopentanoate + H+ + Nicotinamide adenine dinucleotide - reduced  (cytosol)
   Genes: QMW88810_1

14. 2-Oxo-4-methyl-3-carboxypentanoate decarboxylation, EC 1.1.1.85
   3-Carboxy-4-methyl-2-oxopentanoate + H+ => 4-Methyl-2-oxopentanoate + CO2  (cytosol)
   Genes: QMW88810_1 (can also be spontaneous)

15. 3-isopropylmalate dehydratase, EC 4.2.1.33
   3-Carboxy-2-hydroxy-4-methylpentanoate <=> 2-Isopropylmaleate + H2O  (cytosol)
   Genes: QMW88811_1 or QMW88812_1 or (QMW88811_1 and QMW88812_1)

16. MB2CFO
   Flavin adenine dinucleotide oxidized + 2-methylbutanoyl-CoA => Trans-2-Methylbut-2-enoyl-CoA + Flavin adenine dinucleotide reduced + 4 H+  (cytosol)
   Genes: QMW88767_1

17. Methylmalonate semialdehyde dehydrogenase, EC 1.2.1.27
   2-Methyl-3-oxopropanoate + Coenzyme A + Nicotinamide adenine dinucleotide => CO2 + Nicotinamide adenine dinucleotide - reduced + Propanoyl-CoA  (cytosol)

18. Isoleucine biosynthesi step i
   2-Oxobutanoate + Hydroxy ethyl Thiamin diphosphate => (S)-2-Aceto-2-hydroxybutanoate + Thiamine diphosphate  (cytosol)
   Genes: QMW89016_1

Genes: QMW87618_1, QMW89015_1, QMW89016_1, QMW89017_1, QMW86256_1, QMW88810_1, QMW88811_1, QMW88812_1, QMW88813_1, QMW89396_1, QMW88767_1